Cardiolipin Biosynthesis CL(16:1(9Z)/20:0/20:0/20:3(5Z,8Z,11Z)) (SMP0084320, PW085338)

Organism: Caenorhabditis elegans
Category: Metabolic

Summary:
Cardiolipin (CL) is an important component of the inner mitochondrial membrane where it constitutes about 20% of the total lipid composition. It is essential for the optimal function of numerous enzymes that are involved in mitochondrial energy metabolism (Wikipedia). Cardiolipin biosynthesis occurs mainly in the mitochondria, but there also exists an alternative synthesis route for CDP-diacylglycerol that takes place in the endoplasmic reticulum. This second route may supplement this pathway. All membrane-localized enzymes are coloured dark green in the image. First, dihydroxyacetone phosphate (or glycerone phosphate) from glycolysis is used by the cytosolic enzyme glycerol-3-phosphate dehydrogenase [NAD(+)] to synthesize sn-glycerol 3-phosphate. Second, the mitochondrial outer membrane enzyme glycerol-3-phosphate acyltransferase esterifies an acyl-group to the sn-1 position of sn-glycerol 3-phosphate to form 1-acyl-sn-glycerol 3-phosphate (lysophosphatidic acid or LPA). Third, the enzyme 1-acyl-sn-glycerol-3-phosphate acyltransferase converts LPA into phosphatidic acid (PA or 1,2-diacyl-sn-glycerol 3-phosphate) by esterifying an acyl-group to the sn-2 position of the glycerol backbone. PA is then transferred to the inner mitochondrial membrane to continue cardiolipin synthesis. Fourth, magnesium-dependent phosphatidate cytidylyltransferase catalyzes the conversion of PA into CDP-diacylglycerol. Fifth, CDP-diacylglycerol--glycerol-3-phosphate 3-phosphatidyltransferase synthesizes phosphatidylglycerophosphate (PGP). Sixth, phosphatidylglycerophosphatase and protein-tyrosine phosphatase dephosphorylates PGP to form phosphatidylglycerol (PG). Last, cardiolipin synthase catalyzes the synthesis of cardiolipin by transferring a phosphatidyl group from a second CDP-diacylglycerol to PG.

Proteins:
Probable glycerol-3-phosphate dehydrogenase 2 (gpdh-2, P34517); Probable cardiolipin synthase (CMP-forming) (crls-1, O01916); Uncharacterized protein (F13D11.3, Q19388); CDP-diacylglycerol--glycerol-3-phosphate 3-phosphatidyltransferase (pgs-1, Q9BL79); Phosphatidate cytidylyltransferase (cdgs-1, P53439); Putative 1-acyl-sn-glycerol-3-phosphate acyltransferase acl-1 (acl-1, Q93841); Probable glycerol-3-phosphate acyltransferase, mitochondrial (acl-6, Q22949)

Metabolites:
CDP-DG(16:1(9Z)/20:0); CDP-DG(20:0/20:3(5Z,8Z,11Z)); CL(16:1(9Z)/20:0/20:0/20:3(5Z,8Z,11Z)); Coenzyme A; Cytidine monophosphate; Cytidine triphosphate; Dihydroxyacetone phosphate; Eicosanoyl-CoA; Glycerol 3-phosphate; Hydrogen Ion; LPA(16:1(9Z)/0:0); NAD; NADH; PA(16:1(9Z)/20:0); PG(16:1(9Z)/20:0); PGP(16:1(9Z)/20:0); Palmitoleyl-CoA; Phosphate; Pyrophosphate; Water

Reactions:
1. NADH + Dihydroxyacetone phosphate + Hydrogen Ion => NAD + Glycerol 3-phosphate; catalysed by Glycerol-3-phosphate dehydrogenase [NAD(+)], cytoplasmic (gpdh-2)
2. Palmitoleyl-CoA + Glycerol 3-phosphate => Coenzyme A + LPA(16:1(9Z)/0:0); catalysed by Probable glycerol-3-phosphate acyltransferase, mitochondrial (acl-6)
3. Eicosanoyl-CoA + LPA(16:1(9Z)/0:0) => Coenzyme A + PA(16:1(9Z)/20:0); catalysed by Putative 1-acyl-sn-glycerol-3-phosphate acyltransferase acl-1 (acl-1)
4. Transport: PA(16:1(9Z)/20:0) [Mitochondrial Outer Membrane] => PA(16:1(9Z)/20:0) [Mitochondrial Inner Membrane]
5. Cytidine triphosphate + PA(16:1(9Z)/20:0) => CDP-DG(16:1(9Z)/20:0) + Pyrophosphate; catalysed by Phosphatidate cytidylyltransferase (cdgs-1); EC 2.7.7.41
6. CDP-DG(16:1(9Z)/20:0) + Glycerol 3-phosphate => Cytidine monophosphate + PGP(16:1(9Z)/20:0); catalysed by CDP-diacylglycerol--glycerol-3-phosphate 3-phosphatidyltransferase (pgs-1); EC 2.7.8.5
7. Water + PGP(16:1(9Z)/20:0) => Phosphate + PG(16:1(9Z)/20:0); catalysed by Uncharacterized protein (F13D11.3)
8. PG(16:1(9Z)/20:0) + CDP-DG(20:0/20:3(5Z,8Z,11Z)) => Cytidine monophosphate + CL(16:1(9Z)/20:0/20:0/20:3(5Z,8Z,11Z)); catalysed by Probable cardiolipin synthase (CMP-forming) (crls-1)

Linked pathways:
Glycolysis via Dihydroxyacetone phosphate